EcanceriGB1 (maureencarey/paradigm): Pyrimidine metabolism
Organism: an organism or community that the file does not name
14 reactions and 1 gene.
The model file names no subsystems; reactions are grouped by the subsystem or pathway that their identifiers have in BiGG, VMH, KEGG or MetaCyc, so a group may be only a fragment of its pathway.

1. DGTP:cytidine 5'-phosphotransferase, EC 2.7.1.48
   Cytidine + DGTP → CMP + DGDP + H+  (cytoplasm)
   Genes: ECANGB1_1765-t39_1-p1

2. DTTP:uridine 5'-phosphotransferase, EC 2.7.1.48
   DTTP + Uridine → DTDP + H+ + UMP  (cytoplasm)
   Genes: ECANGB1_1765-t39_1-p1

3. ITP:cytidine 5'-phosphotransferase, EC 2.7.1.48
   Cytidine + ITP → CMP + H+ + IDP  (cytoplasm)
   Genes: ECANGB1_1765-t39_1-p1

4. UTP:uridine 5'-phosphotransferase, EC 2.7.1.48
   Uridine + UTP → H+ + UDP + UMP  (cytoplasm)
   Genes: ECANGB1_1765-t39_1-p1

5. Uridine kinase (ITP:Uridine), EC 2.7.1.48
   ITP + Uridine → H+ + IDP + UMP  (cytoplasm)
   Genes: ECANGB1_1765-t39_1-p1

6. UTP:cytidine 5'-phosphotransferase, EC 2.7.1.48
   Cytidine + UTP → CMP + H+ + UDP  (cytoplasm)
   Genes: ECANGB1_1765-t39_1-p1

7. DATP:cytidine 5'-phosphotransferase, EC 2.7.1.48
   Cytidine + DATP → CMP + DADP + H+  (cytoplasm)
   Genes: ECANGB1_1765-t39_1-p1

8. DATP:uridine 5'-phosphotransferase, EC 2.7.1.48
   DATP + Uridine → DADP + H+ + UMP  (cytoplasm)
   Genes: ECANGB1_1765-t39_1-p1

9. DCTP:cytidine 5'-phosphotransferase, EC 2.7.1.48
   Cytidine + DCTP → CMP + DCDP + H+  (cytoplasm)
   Genes: ECANGB1_1765-t39_1-p1

10. DCTP:uridine 5'-phosphotransferase, EC 2.7.1.48
   DCTP + Uridine → DCDP + H+ + UMP  (cytoplasm)
   Genes: ECANGB1_1765-t39_1-p1

11. DGTP:uridine 5'-phosphotransferase, EC 2.7.1.48
   DGTP + Uridine → DGDP + H+ + UMP  (cytoplasm)
   Genes: ECANGB1_1765-t39_1-p1

12. DTTP:cytidine 5'-phosphotransferase, EC 2.7.1.48
   Cytidine + DTTP → CMP + DTDP + H+  (cytoplasm)
   Genes: ECANGB1_1765-t39_1-p1

13. DUTP:cytidine 5'-phosphotransferase, EC 2.7.1.48
   Cytidine + DUTP → CMP + DUDP + H+  (cytoplasm)
   Genes: ECANGB1_1765-t39_1-p1

14. DUTP:uridine 5'-phosphotransferase, EC 2.7.1.48
   DUTP + Uridine → DUDP + H+ + UMP  (cytoplasm)
   Genes: ECANGB1_1765-t39_1-p1